AGORA2 Enterococcus faecalis E1: Aminosugar metabolism
Organism: Enterococcus faecalis E1
11 reactions and 14 genes.

1. N-Acetylglucosamine Kinase, EC 2.7.1.59
   N-acetyl-D-glucosamine + ATP → N-acetyl-D-glucosamine 6-phosphate(2-) + ADP + H+  (cytosol)

2. N-Acetylglucosamine-6-Phosphate Deacetylase, EC 3.5.1.25
   N-acetyl-D-glucosamine 6-phosphate(2-) + H2O → Acetate + D-Glucosamine 6-phosphate  (cytosol)
   Genes: UO5_RS17625 or UO5_RS10620

3. Glucosamine-6-Phosphate Deaminase, EC 3.5.99.6
   D-Glucosamine 6-phosphate + H2O → D-Fructose 6-phosphate + Ammonium  (cytosol)
   Genes: UO5_RS06350 or UO5_RS06275

4. Glutamine-Fructose-6-Phosphate Transaminase, EC 2.6.1.16
   D-Fructose 6-phosphate + L-glutamine → D-Glucosamine 6-phosphate + L-glutamate  (cytosol)
   Genes: 1158673.3.1886.peg

5. N-acetylmannosamine 6-phosphate epimerase, EC 5.1.3.9
   N-acetyl-D-mannosamine 6-phosphate(2-) ⇌ N-acetyl-D-glucosamine 6-phosphate(2-)  (cytosol)
   Genes: UO5_RS06665

6. UDP-N-Acetylglucosamine Diphosphorylase, EC 2.7.7.23
   N-Acetyl-D-glucosamine 1-phosphate + H+ + UTP → Diphosphate + UDP-N-acetyl-alpha-D-glucosamine(2-)  (cytosol)
   Genes: 1158673.3.94_5_4.peg

7. UDP-N-acetylglucosamine 2-epimerase, EC 5.1.3.14
   UDP-N-acetyl-alpha-D-glucosamine(2-) ⇌ UDP-N-acetyl-D-mannosamine  (cytosol)
   Genes: UO5_RS16535

8. beta-1,4-N-acetylmannosaminyltransferase, EC 2.4.1.187
   UDP-N-acetyl-D-mannosamine + Undecaprenyl diphospho N-acetyl-glucosamine ⇌ N-Acetyl-beta-D-mannosaminyl-1,4-N-acetyl-D- glucosaminyldiphosphoundecaprenol + H+ + UDP  (cytosol)

9. UDP-N-acetyl-D-glucosamine 2-epimerase (Hydrolysis), EC 3.2.1.183, 5.1.3.14, 5.1.3.7
   H2O + UDP-N-acetyl-alpha-D-glucosamine(2-) ⇌ N-acetyl-D-mannosamine + H+ + UDP  (cytosol)
   Genes: UO5_RS16535

10. UDP-N-Acetylglucosamine 4-Epimerase, EC 5.1.3.7
   UDP-N-acetyl-alpha-D-glucosamine(2-) ⇌ UDP-N-acetyl-D-galactosamine(2-)  (cytosol)
   Genes: UO5_RS07125 or UO5_RS16145 or UO5_RS13930 or UO5_RS19225

11. UDP-N-acetylglucosamine 1-carboxyvinyltransferase (EC 2.5.1.7)
   Phosphoenolpyruvate + UDP-N-acetyl-alpha-D-glucosamine(2-) ⇌ phosphate + UDP-N-acetyl-3-O-(1-carboxyvinyl)-D-glucosamine  (cytosol)
   Genes: UO5_RS09775 or UO5_RS15305

Genes: UO5_RS17625, UO5_RS10620, UO5_RS06665, UO5_RS06350, UO5_RS06275, 1158673.3.1886.peg, UO5_RS16535, UO5_RS07125, UO5_RS16145, UO5_RS13930, UO5_RS19225, UO5_RS09775, UO5_RS15305, 1158673.3.94_5_4.peg